A KEGG organism pathway
Organism: Aegilops tauschii (wheat D) (Eukaryotes > Plants > Monocots > Grass family) (part 10 of 14)
The steps and any description are KEGG's general ones. This genome's genes are matched to them by orthology.

[Further reactions]
  D-Fructose 6-phosphate <=> D-Fructose 1,6-bisphosphate. Diphosphate + D-Fructose 6-phosphate <=> Orthophosphate + D-Fructose 1,6-bisphosphate (R00764, EC 2.7.1.90). Catalysed by diphosphate-dependent phosphofructokinase: 109735914, 109739895, 109763493, 109780038, 109783766.
  D-Ribulose 5-phosphate <=> D-Ribulose. ATP + D-Ribulose <=> ADP + D-Ribulose 5-phosphate (R01526, EC 2.7.1.47). Catalysed by D-ribulokinase: 109779623; D-ribulokinase: 109755678.
  GTP <=> GMP. GTP + H2O <=> GMP + Diphosphate (R00426, EC 3.6.1.9). Catalysed by ectonucleotide pyrophosphatase/phosphodiesterase family member 1/3: 109769794, 141042269.
  GMP <=> GDP. GDP + H2O <=> GMP + Orthophosphate (R00328, EC 3.6.1.5). Catalysed by apyrase: 109733038; apyrase: 109734741, 109734997, 109735821, 109746380, 109752413, 109754172, 109756907, 109762626.
  GDP <=> GTP. GTP + H2O <=> GDP + Orthophosphate (R00335, EC 3.6.1.5). Catalysed by apyrase: 109733038; apyrase: 109734741, 109734997, 109735821, 109746380, 109752413, 109754172, 109756907, 109762626.
  GTP <=> Guanosine 3'-diphosphate 5'-triphosphate. ATP + GTP <=> AMP + Guanosine 3'-diphosphate 5'-triphosphate (R00429, EC 2.7.6.5). Catalysed by GTP pyrophosphokinase: 109740650, 109771701, 109785702, 109785736.
  GDP <=> GTP. GTP + Pyruvate <=> GDP + Phosphoenolpyruvate (R00430, EC 2.7.1.40). Catalysed by pyruvate kinase: 109735713, 109739226, 109749741, 109756899, 109761051, 109768051, 109774728, 109782805, 109783500, 109786565.
  GTP <=> 3',5'-Cyclic GMP. GTP <=> 3',5'-Cyclic GMP + Diphosphate (R00434, EC 4.6.1.2). Catalysed by phytosulfokine receptor 1: 109732757, 109745523.
  Guanine <=> GMP. GMP + Diphosphate <=> Guanine + 5-Phospho-alpha-D-ribose 1-diphosphate (R01229, EC 2.4.2.8). Catalysed by hypoxanthine phosphoribosyltransferase: 109781406.
  Guanosine <=> Xanthosine. Guanosine + H2O <=> Xanthosine + Ammonia (R02145, EC 3.5.4.15). Catalysed by guanosine deaminase: 109782533.
  Xanthine <=> Xanthosine 5'-phosphate. Xanthosine 5'-phosphate + Diphosphate <=> Xanthine + 5-Phospho-alpha-D-ribose 1-diphosphate (R02142, EC 2.4.2.8). Catalysed by hypoxanthine phosphoribosyltransferase: 109781406.
  Xanthosine 5'-phosphate <=> Xanthosine. Xanthosine 5'-phosphate + H2O <=> Xanthosine + Orthophosphate (R02719, EC 3.1.3.5). Catalysed by 5'/3'-nucleotidase: 109770846, 109784434.
  1,7-Dimethylxanthine <=> 1,7-Dimethyluric acid. 1,7-Dimethylxanthine + Oxygen + H2O <=> 1,7-Dimethyluric acid + Hydrogen peroxide (R07977, EC 1.17.3.2). Catalysed by xanthine dehydrogenase/oxidase: 109737702, 109742032.
  dGTP <=> dGMP. dGTP + H2O <=> dGMP + Diphosphate (R01855, EC 3.6.1.-). Catalysed by XTP/dITP diphosphohydrolase: 109732883.
  Deoxyguanosine <=> dGMP. dGMP + H2O <=> Deoxyguanosine + Orthophosphate (R01968, EC 3.1.3.5, 3.1.3.89). Catalysed by 5'/3'-nucleotidase: 109770846, 109784434; 5'-deoxynucleotidase: 109740133, 109781867.
  Dihydrofolate <=> Folate. Dihydrofolate + NAD+ <=> Folate + NADH + H+ (R02235, EC 1.5.1.3). Catalysed by dihydrofolate reductase / thymidylate synthase: 109782258.
  Folate <=> Tetrahydrofolate. Tetrahydrofolate + 2 NAD+ <=> Folate + 2 NADH + 2 H+ (R00937, EC 1.5.1.3). Catalysed by dihydrofolate reductase / thymidylate synthase: 109782258.
  Tetrahydrofolate <=> 10-Formyltetrahydrofolate. 10-Formyltetrahydrofolate + H2O <=> Formate + Tetrahydrofolate (R00944, EC 3.5.1.10). Catalysed by formyltetrahydrofolate deformylase: 109771762.
  Folinic acid <=> 5,10-Methenyltetrahydrofolate. ATP + Folinic acid + H+ <=> ADP + Orthophosphate + 5,10-Methenyltetrahydrofolate (R02301, EC 6.3.3.2). Catalysed by 5-formyltetrahydrofolate cyclo-ligase: 109736636, 109739185.
  Tetrahydrofolate <=> 10-Formyltetrahydrofolate. L-Methionyl-tRNA + 10-Formyltetrahydrofolate <=> Tetrahydrofolate + N-Formylmethionyl-tRNA (R03940, EC 2.1.2.9). Catalysed by methionyl-tRNA formyltransferase: 109743456.
  Tetrahydrofolate <=> 5,10-Methenyltetrahydrofolate. 5'-Phosphoribosylglycinamide + 5,10-Methenyltetrahydrofolate + H2O <=> 5'-Phosphoribosyl-N-formylglycinamide + Tetrahydrofolate (R04326, EC 2.1.2.2). Catalysed by phosphoribosylglycinamide formyltransferase: 109742841.
  Folate <=> Tetrahydrofolate. Tetrahydrofolate + 2 NADP+ <=> Folate + 2 NADPH + 2 H+ (R00940, EC 1.5.1.3). Catalysed by dihydrofolate reductase / thymidylate synthase: 109782258.
  Dihydrofolate <=> Folate. Dihydrofolate + NADP+ <=> Folate + NADPH + H+ (R02236, EC 1.5.1.3). Catalysed by dihydrofolate reductase / thymidylate synthase: 109782258.
  Methanethiol <=> Hydrogen sulfide. Methanethiol + Oxygen + H2O <=> Hydrogen sulfide + Formaldehyde + Hydrogen peroxide (R01851, EC 1.8.3.4). Catalysed by methanethiol oxidase: 109741136.
  Thiosulfate <=> Sulfite. Thiosulfate + Cyanide ion <=> Sulfite + Thiocyanate (R01931, EC 2.8.1.1). Catalysed by thiosulfate/3-mercaptopyruvate sulfurtransferase: 109741506, 109743171, 109776073, 109776074, 109781093.
  Sulfate <=> Adenylyl sulfate. ADP + Sulfate <=> Orthophosphate + Adenylyl sulfate (R00530, EC 2.7.7.5). Catalysed by sulfate adenylyltransferase (ADP) / adenylylsulfatase: 109752675.
  ADP <=> AMP. ADP + H2O <=> AMP + Orthophosphate (R00122, EC 3.6.1.5). Catalysed by apyrase: 109733038; apyrase: 109734741, 109734997, 109735821, 109746380, 109752413, 109754172, 109756907, 109762626.
  AMP <=> Adenosine. ATP + Adenosine <=> ADP + AMP (R00185, EC 2.7.1.20). Catalysed by adenosine kinase: 109773179.
  AMP <=> Adenine. AMP + Diphosphate <=> Adenine + 5-Phospho-alpha-D-ribose 1-diphosphate (R00190, EC 2.4.2.7). Catalysed by adenine phosphoribosyltransferase: 109760451, 109778300, 109781114.
  ATP <=> AMP. ATP + H2O <=> AMP + Diphosphate (R00087, EC 3.6.1.9). Catalysed by ectonucleotide pyrophosphatase/phosphodiesterase family member 1/3: 109769794, 141042269.
  dATP <=> dADP. dATP + Pyruvate <=> dADP + Phosphoenolpyruvate (R01138, EC 2.7.1.40). Catalysed by pyruvate kinase: 109735713, 109739226, 109749741, 109756899, 109761051, 109768051, 109774728, 109782805, 109783500, 109786565.
  dADP <=> dAMP. ATP + dAMP <=> ADP + dADP (R01547, EC 2.7.4.3). Catalysed by adenylate kinase: 109733588, 109734610, 109742056, 109750374, 109753222, 109762479, 109770634; adenylate kinase: 109755113.
  dAMP <=> Deoxyadenosine. dAMP + H2O <=> Deoxyadenosine + Orthophosphate (R02088, EC 3.1.3.5, 3.1.3.89). Catalysed by 5'/3'-nucleotidase: 109770846, 109784434; 5'-deoxynucleotidase: 109740133, 109781867.
  Sulfate <=> Adenylyl sulfate. Adenylyl sulfate + H2O <=> AMP + Sulfate (R00531, EC 3.6.2.1). Catalysed by sulfate adenylyltransferase (ADP) / adenylylsulfatase: 109752675.
  Sulfite <=> Sulfate. Sulfite + Oxygen + H2O <=> Sulfate + Hydrogen peroxide (R00533, EC 1.8.3.1). Catalysed by sulfite oxidase: 109766674.
  S-Sulfanylglutathione <=> Sulfite. S-Sulfanylglutathione + Oxygen + H2O <=> Glutathione + Sulfite (R08678, EC 1.13.11.18). Catalysed by sulfur dioxygenase: 109778914.
  L-Methionine <=> Methanethiol. L-Methionine + H2O <=> Methanethiol + Ammonia + 2-Oxobutanoate (R00654, EC 4.4.1.11). Catalysed by methionine-gamma-lyase: 109778033.
  L-Methionine <=> 4-Methylthio-2-oxobutanoic acid. L-Methionine + Indolepyruvate <=> 4-Methylthio-2-oxobutanoic acid + L-Tryptophan (R12055, EC 2.6.1.-). Catalysed by aromatic aminotransferase: 109770716.
  Phytyl diphosphate <=> Geranylgeranyl diphosphate. Geranylgeranyl diphosphate + 3 H+ + 3 NADPH <=> Phytyl diphosphate + 3 NADP+ (R02063, EC 1.3.1.83). Catalysed by geranylgeranyl diphosphate/geranylgeranyl-bacteriochlorophyllide a reductase: 109757451, 109766926.
  1-(5'-Phosphoribosyl)-5-amino-4-imidazolecarboxamide <=> 5-Amino-4-imidazolecarboxyamide. 1-(5'-Phosphoribosyl)-5-amino-4-imidazolecarboxamide + Diphosphate <=> 5-Amino-4-imidazolecarboxyamide + 5-Phospho-alpha-D-ribose 1-diphosphate (R04378, EC 2.4.2.7). Catalysed by adenine phosphoribosyltransferase: 109760451, 109778300, 109781114.
  IMP <=> Hypoxanthine. IMP + Diphosphate <=> Hypoxanthine + 5-Phospho-alpha-D-ribose 1-diphosphate (R01132, EC 2.4.2.8). Catalysed by hypoxanthine phosphoribosyltransferase: 109781406.
  Dimethylallyl diphosphate <=> tRNA containing 6-isopentenyladenosine. Dimethylallyl diphosphate + tRNA adenine <=> Diphosphate + tRNA containing 6-isopentenyladenosine (R01122, EC 2.5.1.75). Catalysed by tRNA dimethylallyltransferase: 109736009, 109748903.
  Dimethylallyl diphosphate <=> Isopentenyladenosine-5'-triphosphate. Dimethylallyl diphosphate + ATP <=> Isopentenyladenosine-5'-triphosphate + Diphosphate (R08051, EC 2.5.1.112). Catalysed by adenylate dimethylallyltransferase (cytokinin synthase): 109743451, 109761602, 109775740, 109784495, 109787247.
  Isopentenyladenosine-5'-triphosphate <=> trans-Zeatin riboside triphosphate. Isopentenyladenosine-5'-triphosphate + [Reduced NADPH---hemoprotein reductase] + Oxygen <=> trans-Zeatin riboside triphosphate + [Oxidized NADPH---hemoprotein reductase] + H2O (R08053). Catalysed by cytokinin trans-hydroxylase: 109742016, 109772039.
  3-Methyl-2-oxobutanoic acid <=> [Dihydrolipoyllysine-residue (2-methylpropanoyl)transferase] S-(2-methylpropanoyl)dihydrolipoyllysine. 3-Methyl-2-oxobutanoic acid + Enzyme N6-(lipoyl)lysine <=> [Dihydrolipoyllysine-residue (2-methylpropanoyl)transferase] S-(2-methylpropanoyl)dihydrolipoyllysine + CO2 (R01701, EC 1.2.4.4). Catalysed by 2-oxoisovalerate dehydrogenase E1 component subunit alpha: 109734458, 123493466; 2-oxoisovalerate dehydrogenase E1 component subunit beta: 109764102.
  2-Oxobutanoate <=> 2-(alpha-Hydroxypropyl)thiamine diphosphate. 2-Oxobutanoate + Thiamin diphosphate <=> 2-(alpha-Hydroxypropyl)thiamine diphosphate + CO2 (R10996, EC 1.2.4.4). Catalysed by 2-oxoisovalerate dehydrogenase E1 component subunit alpha: 109734458, 123493466; 2-oxoisovalerate dehydrogenase E1 component subunit beta: 109764102.
  2-(alpha-Hydroxypropyl)thiamine diphosphate <=> Enzyme N6-(S-propyldihydrolipoyl)lysine. 2-(alpha-Hydroxypropyl)thiamine diphosphate + Enzyme N6-(lipoyl)lysine <=> Enzyme N6-(S-propyldihydrolipoyl)lysine + Thiamin diphosphate (R10997, EC 1.2.4.4). Catalysed by 2-oxoisovalerate dehydrogenase E1 component subunit alpha: 109734458, 123493466; 2-oxoisovalerate dehydrogenase E1 component subunit beta: 109764102.
  (S)-3-Methyl-2-oxopentanoic acid <=> [Dihydrolipoyllysine-residue (2-methylpropanoyl)transferase] S-(2-methylbutanoyl)dihydrolipoyllysine. (S)-3-Methyl-2-oxopentanoic acid + Enzyme N6-(lipoyl)lysine <=> [Dihydrolipoyllysine-residue (2-methylpropanoyl)transferase] S-(2-methylbutanoyl)dihydrolipoyllysine + CO2 (R04225, EC 1.2.4.4). Catalysed by 2-oxoisovalerate dehydrogenase E1 component subunit alpha: 109734458, 123493466; 2-oxoisovalerate dehydrogenase E1 component subunit beta: 109764102.
  (S)-2-Methylbutanoyl-CoA <=> [Dihydrolipoyllysine-residue (2-methylpropanoyl)transferase] S-(2-methylbutanoyl)dihydrolipoyllysine. (S)-2-Methylbutanoyl-CoA + Enzyme N6-(dihydrolipoyl)lysine <=> CoA + [Dihydrolipoyllysine-residue (2-methylpropanoyl)transferase] S-(2-methylbutanoyl)dihydrolipoyllysine (R03174, EC 2.3.1.168). Catalysed by 2-oxoisovalerate dehydrogenase E2 component (dihydrolipoyl transacylase): 109772738.
  alpha-D-Glucose <=> D-Fructose (R00878, EC 5.3.1.5). Catalysed by xylose isomerase: 109778269.
  D-Fructose <=> D-Fructose 6-phosphate. ATP + D-Fructose <=> ADP + D-Fructose 6-phosphate (R00760, EC 2.7.1.1, 2.7.1.4). Catalysed by hexokinase: 109733490, 109736761, 109737843, 109742409, 109759197, 109770855, 109775221, 109781800, 109783982; fructokinase: 109732403, 109733840, 109734049, 109741848, 109765493, 109786887.
  D-Fructose 1-phosphate <=> Glycerone phosphate. D-Fructose 1-phosphate <=> Glycerone phosphate + D-Glyceraldehyde (R02568, EC 4.1.2.13). Catalysed by fructose-bisphosphate aldolase, class I: 109732530, 109732531, 109754009, 109761015, 109769287, 109770387, 109784565.
  alpha-D-Glucose <=> beta-D-Glucose (R01602, EC 5.1.3.3). Catalysed by aldose 1-epimerase: 109731782, 109731783, 109731786, 109731787, 109731789, 109731790, 109731794, 109732018, 109743298, 109748157, 109765784, 123493445.
  beta-D-Glucose <=> beta-D-Glucose 6-phosphate. ATP + beta-D-Glucose <=> ADP + beta-D-Glucose 6-phosphate (R01600, EC 2.7.1.1). Catalysed by hexokinase: 109733490, 109736761, 109737843, 109742409, 109759197, 109770855, 109775221, 109781800, 109783982.
  CTP <=> CMP. CTP + H2O <=> CMP + Diphosphate (R00515, EC 3.6.1.9). Catalysed by ectonucleotide pyrophosphatase/phosphodiesterase family member 1/3: 109769794, 141042269.
  CMP <=> Cytidine. CMP + H2O <=> Cytidine + Orthophosphate (R00511, EC 3.1.3.5, 3.1.3.91). Catalysed by 5'/3'-nucleotidase: 109770846, 109784434; 7-methylguanosine nucleotidase: 109775567.
  Cytidine <=> Uridine. Cytidine + H2O <=> Uridine + Ammonia (R01878, EC 3.5.4.5). Catalysed by cytidine deaminase: 109765069.
  Uridine <=> Uracil. Uridine + H2O <=> Uracil + D-Ribose (R01080, EC 3.2.2.3). Catalysed by uridine nucleosidase: 109733745, 109739976, 109746705.
  Malonate <=> Malonyl-CoA. ATP + Malonate + CoA <=> AMP + Diphosphate + Malonyl-CoA (R12300, EC 6.2.1.76, 6.2.1.-). Catalysed by malonyl-CoA/methylmalonyl-CoA synthetase: 109753580.
  Uracil <=> Pseudouridine 5'-phosphate. Uracil + D-Ribose 5-phosphate <=> Pseudouridine 5'-phosphate + H2O (R01055, EC 4.2.1.70). Catalysed by pseudouridylate synthase: 109783000.
  CMP <=> Cytidine. ATP + Cytidine <=> ADP + CMP (R00513, EC 2.7.1.48). Catalysed by uridine kinase: 109734042, 109752101, 109766944, 109768326.
  CMP <=> Cytidine. UTP + Cytidine <=> UDP + CMP (R00516). Catalysed by uridine kinase: 109734042, 109752101, 109766944, 109768326.
  CMP <=> Cytidine. GTP + Cytidine <=> GDP + CMP (R00517, EC 2.7.1.48). Catalysed by uridine kinase: 109734042, 109752101, 109766944, 109768326.
  CMP <=> Cytidine. dATP + Cytidine <=> dADP + CMP (R01548). Catalysed by uridine kinase: 109734042, 109752101, 109766944, 109768326.
  CMP <=> Cytidine. dGTP + Cytidine <=> dGDP + CMP (R02091). Catalysed by uridine kinase: 109734042, 109752101, 109766944, 109768326.
  CMP <=> Cytidine. dCTP + Cytidine <=> dCDP + CMP (R02371). Catalysed by uridine kinase: 109734042, 109752101, 109766944, 109768326.
  CMP <=> Cytidine. dUTP + Cytidine <=> dUDP + CMP (R02372). Catalysed by uridine kinase: 109734042, 109752101, 109766944, 109768326.
  CTP <=> CDP. CTP + H2O <=> CDP + Orthophosphate (R00569, EC 3.6.1.5). Catalysed by apyrase: 109733038; apyrase: 109734741, 109734997, 109735821, 109746380, 109752413, 109754172, 109756907, 109762626.
  CDP <=> CMP. ATP + CMP <=> ADP + CDP (R00512, EC 2.7.4.14). Catalysed by UMP-CMP kinase: 109732607, 109756452, 109770959, 109773617, 109776431.
  CDP <=> CMP. CDP + H2O <=> CMP + Orthophosphate (R00514, EC 3.6.1.5). Catalysed by apyrase: 109733038; apyrase: 109734741, 109734997, 109735821, 109746380, 109752413, 109754172, 109756907, 109762626.
  dCTP <=> dCMP. dCTP + H2O <=> dCMP + Diphosphate (R01668, EC 3.6.1.12). Catalysed by dCTP diphosphatase: 109745662, 109759876.
  UTP <=> UDP. UTP + H2O <=> UDP + Orthophosphate (R00159, EC 3.6.1.5). Catalysed by apyrase: 109733038; apyrase: 109734741, 109734997, 109735821, 109746380, 109752413, 109754172, 109756907, 109762626.
  dUDP <=> dUMP. ATP + dUMP <=> ADP + dUDP (R02098, EC 2.7.4.9). Catalysed by dTMP kinase: 109750763.
  dUMP <=> dCMP. dCMP + H2O <=> dUMP + Ammonia (R01663, EC 3.5.4.12). Catalysed by dCMP deaminase: 109753741.
  Cadaverine <=> 5-Aminopentanal. Cadaverine + H2O + Oxygen <=> 5-Aminopentanal + Ammonia + Hydrogen peroxide (R06740, EC 1.4.3.21). Catalysed by primary-amine oxidase: 109758651, 109771221, 109780093.
  (S)-2,3,4,5-Tetrahydropyridine-2-carboxylate <=> L-Pipecolate. L-Pipecolate + Oxygen <=> (S)-2,3,4,5-Tetrahydropyridine-2-carboxylate + Hydrogen peroxide (R02204, EC 1.5.3.7). Catalysed by sarcosine oxidase / L-pipecolate oxidase: 109742386, 109767279, 109772265, 109774042.
  L-Serine <=> D-Serine (R00589, EC 5.1.1.18). Catalysed by serine racemase: 109763568.
  L-Serine <=> 5,10-Methylenetetrahydromethanopterin. L-Serine + 5,6,7,8-Tetrahydromethanopterin <=> 5,10-Methylenetetrahydromethanopterin + Glycine + H2O (R09099, EC 2.1.2.1). Catalysed by glycine hydroxymethyltransferase: 109760414, 109766710, 109770763, 109786470.
  Chitin <=> N-Acetyl-D-glucosamine. Chitin + H2O <=> N-Acetyl-D-glucosamine + Chitin (R01206, EC 3.2.1.14). Catalysed by chitinase: 109735744, 109739692, 109741934, 109742110, 109743776, 109743852, 109751113, 109751117, 109751122, 109751123, 109758567, 109762327, 109768889, 109768890, 109768891, 109768892, 109771990, 109771991, 109771992, 109778124, 109778490, 109778844, 109780925, 109783122, 109785285, 109785286, 109786564; basic endochitinase B: 109732393, 109738214, 109738919, 109741945, 109743478, 109756801, 109767578, 109767579, 109767582, 109767585, 109767589, 109770222, 109770224, 109773376, 109778323, 109786616.
  Chitin <=> Chitobiose. Chitin + H2O <=> Chitobiose + Chitin (R02334, EC 3.2.1.14). Catalysed by chitinase: 109735744, 109739692, 109741934, 109742110, 109743776, 109743852, 109751113, 109751117, 109751122, 109751123, 109758567, 109762327, 109768889, 109768890, 109768891, 109768892, 109771990, 109771991, 109771992, 109778124, 109778490, 109778844, 109780925, 109783122, 109785285, 109785286, 109786564; basic endochitinase B: 109732393, 109738214, 109738919, 109741945, 109743478, 109756801, 109767578, 109767579, 109767582, 109767585, 109767589, 109770222, 109770224, 109773376, 109778323, 109786616.
  Chitobiose <=> N-Acetyl-D-glucosamine. Chitobiose + H2O <=> 2 N-Acetyl-D-glucosamine (R00022, EC 3.2.1.52). Catalysed by hexosaminidase: 109732591, 109733520, 109743038, 109759461, 109779325.
  Uroporphyrinogen I <=> Coproporphyrinogen I. Uroporphyrinogen I <=> Coproporphyrinogen I + 4 CO2 (R04972, EC 4.1.1.37). Catalysed by uroporphyrinogen decarboxylase: 109758668, 109761466.
  Protoporphyrin <=> Magnesium protoporphyrin. ATP + Protoporphyrin + Magnesium cation + H2O <=> ADP + Orthophosphate + Magnesium protoporphyrin + 2 H+ (R03877, EC 6.6.1.1). Catalysed by magnesium chelatase subunit H: 109758055; magnesium chelatase subunit D: 109760656; magnesium chelatase subunit I: 109774815.
  Magnesium protoporphyrin <=> Magnesium protoporphyrin monomethyl ester. S-Adenosyl-L-methionine + Magnesium protoporphyrin <=> S-Adenosyl-L-homocysteine + Magnesium protoporphyrin monomethyl ester (R04237, EC 2.1.1.11). Catalysed by magnesium-protoporphyrin O-methyltransferase: 109768643.
  Links NADPH + Magnesium protoporphyrin monomethyl ester and NADP+ + Divinylprotochlorophyllide. Magnesium protoporphyrin monomethyl ester + 3 NADPH + 3 H+ + 3 Oxygen <=> Divinylprotochlorophyllide + 3 NADP+ + 5 H2O (R10068, EC 1.14.13.81). Catalysed by magnesium-protoporphyrin IX monomethyl ester (oxidative) cyclase: 109776579.
  Protochlorophyllide <=> Chlorophyllide. Chlorophyllide + NADP+ <=> Protochlorophyllide + NADPH + H+ (R03845, EC 1.3.1.33). Catalysed by protochlorophyllide reductase: 109734153, 109746583, 120974294.
  Chlorophyllide <=> Chlorophyll a. Chlorophyll a + H2O <=> Chlorophyllide + Phytol (R05618, EC 3.1.1.14). Catalysed by chlorophyllase: 109772274, 109772321, 109776391, 109783103.
  Chlorophyllide <=> Chlorophyll a. Chlorophyllide + Phytyl diphosphate <=> Chlorophyll a + Diphosphate (R06284, EC 2.5.1.62). Catalysed by chlorophyll/bacteriochlorophyll a synthase: 109739353.
  Chlorophyllide <=> 7(1)-Hydroxychlorophyllide a. Chlorophyllide + Oxygen + NADPH + H+ <=> 7(1)-Hydroxychlorophyllide a + H2O + NADP+ (R08203, EC 1.14.13.122). Catalysed by chlorophyllide a oxygenase: 109748314.
  7(1)-Hydroxychlorophyllide a <=> Chlorophyllide b. 7(1)-Hydroxychlorophyllide a + Oxygen + NADPH + H+ <=> Chlorophyllide b + 2 H2O + NADP+ (R08204, EC 1.14.13.122). Catalysed by chlorophyllide a oxygenase: 109748314.
  7(1)-Hydroxychlorophyllide a <=> Chlorophyllide b. 7(1)-Hydroxychlorophyllide a + NAD+ <=> Chlorophyllide b + NADH + H+ (R08914, EC 1.1.1.294). Catalysed by chlorophyll(ide) b reductase: 109754924, 109766768.
  7(1)-Hydroxychlorophyllide a <=> Chlorophyllide b. 7(1)-Hydroxychlorophyllide a + NADP+ <=> Chlorophyllide b + NADPH + H+ (R08915, EC 1.1.1.294). Catalysed by chlorophyll(ide) b reductase: 109754924, 109766768.
  Divinylprotochlorophyllide <=> Protochlorophyllide. Divinylprotochlorophyllide + NADPH + H+ <=> Protochlorophyllide + NADP+ (R06896, EC 1.3.1.75). Catalysed by divinyl chlorophyllide a 8-vinyl-reductase: 109742416.
  Heme <=> Heme O. Heme + H2O + trans,trans-Farnesyl diphosphate <=> Heme O + Diphosphate (R07411, EC 2.5.1.141). Catalysed by heme o synthase: 109739844, 109772724.
  Heme O <=> Heme A. Heme O + H2O + 2 Acceptor <=> Heme A + 2 Reduced acceptor (R07412, EC 1.17.99.9). Catalysed by heme a synthase: 109772083.
  Heme <=> Biliverdin. Heme + 6 Reduced ferredoxin + 3 Oxygen + 6 H+ <=> Biliverdin + Fe2+ + CO + 6 Oxidized ferredoxin + 3 H2O (R11579, EC 1.14.15.20). Catalysed by heme oxygenase (biliverdin-producing, ferredoxin): 109740964, 109760370, 109775269.
  L-Proline <=> Hydroxyproline. L-Proline + 2-Oxoglutarate + Oxygen <=> Hydroxyproline + Succinate + CO2 (R01252, EC 1.14.11.2). Catalysed by prolyl 4-hydroxylase: 109739645, 109746572, 109757842, 109758919, 109759038, 109763191, 109765848, 109765968, 109766734.
  Hydroxyproline <=> L-1-Pyrroline-3-hydroxy-5-carboxylate. Hydroxyproline + NAD+ <=> L-1-Pyrroline-3-hydroxy-5-carboxylate + NADH + H+ (R03291, EC 1.5.1.2). Catalysed by pyrroline-5-carboxylate reductase: 109735718, 109764541.
  Hydroxyproline <=> L-1-Pyrroline-3-hydroxy-5-carboxylate. Hydroxyproline + NADP+ <=> L-1-Pyrroline-3-hydroxy-5-carboxylate + NADPH + H+ (R03293, EC 1.5.1.2). Catalysed by pyrroline-5-carboxylate reductase: 109735718, 109764541.
  alpha-D-Ribose 1-phosphate <=> D-Ribose 5-phosphate (R01057, EC 5.4.2.2). Catalysed by phosphoglucomutase: 109764333.
  UMP <=> UTP. UTP + H2O <=> UMP + Diphosphate (R00662, EC 3.6.1.9). Catalysed by ectonucleotide pyrophosphatase/phosphodiesterase family member 1/3: 109769794, 141042269.
  UMP <=> Uridine. UMP + H2O <=> Uridine + Orthophosphate (R00963, EC 3.1.3.5). Catalysed by 5'/3'-nucleotidase: 109770846, 109784434.
  UMP <=> Uracil. UMP + Diphosphate <=> Uracil + 5-Phospho-alpha-D-ribose 1-diphosphate (R00966, EC 2.4.2.9). Catalysed by uracil phosphoribosyltransferase: 109751167.
  UMP <=> Uridine. UTP + Uridine <=> UDP + UMP (R00967). Catalysed by uridine kinase: 109734042, 109752101, 109766944, 109768326.
  UMP <=> Uridine. GTP + Uridine <=> GDP + UMP (R00968, EC 2.7.1.48). Catalysed by uridine kinase: 109734042, 109752101, 109766944, 109768326.
  UMP <=> Uridine. ITP + Uridine <=> IDP + UMP (R00970). Catalysed by uridine kinase: 109734042, 109752101, 109766944, 109768326.
  UMP <=> Uridine. dGTP + Uridine <=> dGDP + UMP (R01880). Catalysed by uridine kinase: 109734042, 109752101, 109766944, 109768326.
  UMP <=> Uridine. dTTP + Uridine <=> dTDP + UMP (R02097). Catalysed by uridine kinase: 109734042, 109752101, 109766944, 109768326.
  UMP <=> Uridine. dCTP + Uridine <=> dCDP + UMP (R02327). Catalysed by uridine kinase: 109734042, 109752101, 109766944, 109768326.
  UMP <=> Uridine. dUTP + Uridine <=> dUDP + UMP (R02332). Catalysed by uridine kinase: 109734042, 109752101, 109766944, 109768326.
  Riboflavin <=> FMN. FMN + H2O <=> Riboflavin + Orthophosphate (R00548, EC 3.1.3.102, 3.1.3.2). Catalysed by tartrate-resistant acid phosphatase type 5: 109740268, 109749370, 109761072; FMN hydrolase / 5-amino-6-(5-phospho-D-ribitylamino)uracil phosphatase: 109785598; riboflavin kinase / FMN hydrolase: 109754413, 109754467, 109768903.
  FAD <=> FMN. FAD + H2O <=> AMP + FMN (R00160, EC 3.6.1.18, 3.6.1.9). Catalysed by ectonucleotide pyrophosphatase/phosphodiesterase family member 1/3: 109769794, 141042269; ADP-ribose/FAD diphosphatase: 109772291.
  Thiamin diphosphate <=> Thiamin monophosphate. Thiamin diphosphate + H2O <=> Thiamin monophosphate + Orthophosphate (R00615, EC 3.6.1.15, 3.6.1.-). Catalysed by nucleoside-triphosphatase: 109750338; ribosome biogenesis GTPase / thiamine phosphate phosphatase: 109738203.
  Thiamin diphosphate <=> Thiamin triphosphate. Thiamin diphosphate + ADP <=> Thiamin triphosphate + AMP (R11319, EC 2.7.4.3). Catalysed by adenylate kinase: 109733588, 109734610, 109742056, 109750374, 109753222, 109762479, 109770634.
  1-Phosphatidyl-D-myo-inositol <=> Inositol 1-phosphate. 1-Phosphatidyl-D-myo-inositol + H2O <=> Inositol 1-phosphate + 1,2-Diacyl-sn-glycerol (R03332, EC 3.1.4.11, 3.1.4.3). Catalysed by phospholipase C: 109737151, 109747180, 109759365, 109767204, 109777514; phosphatidylinositol phospholipase C, delta: 109738024, 109738751, 109747792, 109756963, 109762675, 109771034.
  Inositol 1-phosphate <=> myo-Inositol. Inositol 1-phosphate + H2O <=> myo-Inositol + Orthophosphate (R01185, EC 3.1.3.25). Catalysed by myo-inositol-1(or 4)-monophosphatase: 109748290; inositol-phosphate phosphatase / L-galactose 1-phosphate phosphatase: 109738639; inositol-phosphate phosphatase / L-galactose 1-phosphate phosphatase / histidinol-phosphatase: 109768500.
  myo-Inositol + CDP-diacylglycerol <=> 1-Phosphatidyl-D-myo-inositol. CDP-diacylglycerol + myo-Inositol <=> CMP + 1-Phosphatidyl-D-myo-inositol (R01802, EC 2.7.8.11). Catalysed by CDP-diacylglycerol--inositol 3-phosphatidyltransferase: 109762313.
  1-Phosphatidyl-D-myo-inositol <=> 1-Phosphatidyl-1D-myo-inositol 3-phosphate. ATP + 1-Phosphatidyl-D-myo-inositol <=> ADP + 1-Phosphatidyl-1D-myo-inositol 3-phosphate (R03362, EC 2.7.1.137). Catalysed by phosphatidylinositol 3-kinase: 109774764.
  1-Phosphatidyl-D-myo-inositol <=> 1-Phosphatidyl-1D-myo-inositol 3-phosphate. 1-Phosphatidyl-1D-myo-inositol 3-phosphate + H2O <=> 1-Phosphatidyl-D-myo-inositol + Orthophosphate (R03363, EC 3.1.3.67). Catalysed by phosphatidylinositol-3,4,5-trisphosphate 3-phosphatase and dual-specificity protein phosphatase PTEN: 109747383.
  1-Phosphatidyl-D-myo-inositol <=> 1-Phosphatidyl-1D-myo-inositol 4-phosphate. 1-Phosphatidyl-1D-myo-inositol 4-phosphate + H2O <=> 1-Phosphatidyl-D-myo-inositol + Orthophosphate (R11680, EC 3.1.3.-). Catalysed by phosphatidylinositol 4-phosphatase: 109765607, 109778721, 109779366.
  (GlcN)1 (Ino(acyl)-P)1 (Man)4 (EtN)1 (P)1 <=> (GlcN)1 (Ino(acyl)-P)1 (Man)4 (EtN)2 (P)2. Phosphatidylethanolamine + G00140 <=> 1,2-Diacyl-sn-glycerol + G00141 (R05923, EC 2.7.-.-). Catalysed by GPI ethanolamine phosphate transferase 2/3 subunit F: 109783814; GPI ethanolamine phosphate transferase 3 subunit O: 109757621.
  (GlcN)1 (Ino(acyl)-P)1 (Man)4 (EtN)2 (P)2 <=> (GlcN)1 (Ino(acyl)-P)1 (Man)4 (EtN)3 (P)3. Phosphatidylethanolamine + G00141 <=> 1,2-Diacyl-sn-glycerol + G00151 (R05924, EC 2.7.-.-). Catalysed by GPI ethanolamine phosphate transferase 2/3 subunit F: 109783814; ethanolamine phosphate transferase 2 subunit G: 109760551.
  Menaquinone <=> Menaquinol. Menaquinone + H+ + NADH <=> Menaquinol + NAD+ (R02964, EC 1.6.5.2). Catalysed by NAD(P)H dehydrogenase (quinone): 109734054, 109736733, 109740200, 109740226, 109755488, 109766743, 109768198, 109768303, 109768307, 109778619, 109783853.
  2-Polyprenyl-6-methoxyphenol <=> 2-Polyprenyl-6-methoxy-1,4-benzoquinone. 2-Polyprenyl-6-methoxyphenol + Oxygen <=> 2-Polyprenyl-6-methoxy-1,4-benzoquinone + H2O (R08773, EC 1.14.13.-). Catalysed by 4-hydroxy-3-polyprenylbenzoate 5-hydroxylase / 2-methoxy-6-polyprenylphenol 4-hydroxylase: 109774650.
  2-Polyprenyl-6-methoxy-1,4-benzoquinone <=> 2-Polyprenyl-3-methyl-6-methoxy-1,4-benzoquinone. 2-Polyprenyl-6-methoxy-1,4-benzoquinone + S-Adenosyl-L-methionine <=> 2-Polyprenyl-3-methyl-6-methoxy-1,4-benzoquinone + S-Adenosyl-L-homocysteine (R08774). Catalysed by 2-methoxy-6-polyprenyl-1,4-benzoquinol methylase: 109775452.
  L-Homocysteine <=> L-Methionine. S-Methyl-L-methionine + L-Homocysteine <=> 2 L-Methionine (R11063, EC 2.1.1.10). Catalysed by homocysteine S-methyltransferase: 109738631, 109740917, 109769593.
  UDP-N-acetylmuramoyl-L-alanyl-D-glutamyl-6-carboxy-L-lysyl-D-alanyl-D-alanine <=> Undecaprenyl-diphospho-N-acetylmuramoyl-L-alanyl-D-glutamyl-meso-2,6-diaminopimeloyl-D-alanyl-D-alanine. UDP-N-acetylmuramoyl-L-alanyl-D-glutamyl-6-carboxy-L-lysyl-D-alanyl-D-alanine + di-trans,poly-cis-Undecaprenyl phosphate <=> UMP + Undecaprenyl-diphospho-N-acetylmuramoyl-L-alanyl-D-glutamyl-meso-2,6-diaminopimeloyl-D-alanyl-D-alanine (R05630, EC 2.7.8.13). Catalysed by phospho-N-acetylmuramoyl-pentapeptide-transferase: 109776627.

Name of this pathway: Metabolic pathways - Aegilops tauschii (wheat D)
KEGG pathway ats01100
